Phospholipid Biosynthesis CL(18:0/10:0/18:0/10:0) (SMP0001776, PW001761)

Organism: Escherichia coli
Category: Metabolite Pathway / Metabolic

Description:
Phospholipids are membrane components in E. coli. The major phospholipids of E. coli are phosphatidylethanolamine, phosphatidylglycerol, and cardiolipin. All phospholipids contain sn-glycerol-3-phosphate esterified with fatty acids at the sn-1 and sn-2 positions. The reaction starts from a glycerone phosphate (dihydroxyacetone phosphate) produced in glycolysis. The glycerone phosphate is transformed into an sn-glycerol 3-phosphate (glycerol 3 phosphate) by NADPH-driven glycerol-3-phosphate dehydrogenase. sn-Glycerol 3-phosphate is transformed to a 1-acyl-sn-glycerol 3-phosphate (lysophosphatidic acid). This can be achieved by an sn-glycerol-3-phosphate acyltransferase that interacts either with a long-chain acyl-CoA or with an acyl-[acp]. The 1-acyl-sn-glycerol 3-phosphate is transformed into a 1,2-diacyl-sn-glycerol 3-phosphate (phosphatidic acid) through a 1-acylglycerol-3-phosphate O-acyltransferase. This compound is then converted into a CPD-diacylglycerol through a CTP phosphatidate cytididyltransferase. CPD-diacylglycerol can be transformed either into an L-1-phosphatidylserine or an L-1-phosphatidylglycerol-phosphate through a phosphatidylserine synthase or a phosphatidylglycerophosphate synthase, respectively. The L-1-phosphatidylserine transforms into L-1-phosphatidylethanolamine through a phosphatidylserine decarboxylase. On the other hand, L-1-phosphatidylglycerol-phosphate gets transformed into an L-1-phosphatidyl-glycerol through a phosphatidylglycerophosphatase. These 2 products combine to produce a cardiolipin and an ethanolamine. The L-1 phosphatidyl-glycerol can also interact with cardiolipin synthase resulting in a glycerol and a cardiolipin.

Proteins:
1-acyl-sn-glycerol-3-phosphate acyltransferase (plsC, P26647); Phosphatidate cytidylyltransferase (cdsA, P0ABG1); Glycerol-3-phosphate dehydrogenase [NAD(P)+] (gpsA, P0A6S7); Acyl carrier protein (acpP, P0A6A8); Glycerol-3-phosphate acyltransferase (plsB, P0A7A7)

Metabolites:
CDP-DG(18:0/10:0); Coenzyme A; Cytidine triphosphate; DG(18:0/10:0/0:0); DG(19:1(9Z)/18:1(9Z)/0:0); Dihydroxyacetone phosphate; Glycerol 3-phosphate; Hydrogen Ion; LPA(18:1(9Z)/0:0); NADP; NADPH; Octadecenoyl-CoA (N-C18:1CoA); Pyrophosphate; Stearoyl-CoA

Reactions:
1. Dihydroxyacetone phosphate + Hydrogen Ion + NADPH => NADP + Glycerol 3-phosphate; catalysed by glycerol-3-phosphate dehydrogenase (aerobic) (gpsA); EC 1.1.1.94
2. Acyl carrier protein (acpP) + Glycerol 3-phosphate => Acyl carrier protein (acpP) + LPA(18:1(9Z)/0:0); catalysed by Glycerol-3-phosphate acyltransferase (plsB)
3. LPA(18:1(9Z)/0:0) + Stearoyl-CoA => Coenzyme A + DG(19:1(9Z)/18:1(9Z)/0:0); catalysed by 1-acyl-sn-glycerol-3-phosphate acyltransferase (plsC)
4. Acyl carrier protein (acpP) + LPA(18:1(9Z)/0:0) => Acyl carrier protein (acpP) + DG(19:1(9Z)/18:1(9Z)/0:0); catalysed by 1-acyl-sn-glycerol-3-phosphate acyltransferase (plsC)
5. Octadecenoyl-CoA (N-C18:1CoA) + Glycerol 3-phosphate => Coenzyme A + LPA(18:1(9Z)/0:0); catalysed by Glycerol-3-phosphate acyltransferase (plsB)
6. DG(18:0/10:0/0:0) + Cytidine triphosphate + Hydrogen Ion => CDP-DG(18:0/10:0) + Pyrophosphate; catalysed by Phosphatidate cytidylyltransferase (cdsA)

Linked pathways:
glycolysis and pyruvate dehydrogenase (SMP00807)

References:
PMID 26443744, PMID 8041620, PMID 9278503, PMID 16738553, PMID 10074094, PMID 6251087, PMID 6997313, PMID 1557036, PMID 2995358, PMID 2002065, PMID 9205837, PMID 3042771, PMID 7610040, PMID 3003065, PMID 8195097, PMID 9097040, PMID 2846511, PMID 8940025